Cofactor and Prosthetic Group Biosynthesis in Sneathia amnii SN35
Subsystem of EMBL GEMs Sneathia amnii SN35, a genome-scale metabolic model of Sneathia amnii SN35. It holds 39 reactions and 26 genes.
The model file names no subsystems; reactions are grouped by the subsystem or pathway that their identifiers have in BiGG, VMH, KEGG or MetaCyc, so a group may be only a fragment of its pathway.

reaction | equation | compartment | EC | gene rule | PMID
4-aminobenzoate synthase | 4-amino-4-deoxychorismate -> 4-Aminobenzoate + H+ + Pyruvate | cytosol | 4.1.3.38 | mltG [WP_052727695_1] | -
Biotin synthase | Dethiobiotin + 2 Sulfur <-> Biotin + Hydrogen sulfide | cytosol | 2.8.1.6 | - | -
Dihydrofolate synthase | ATP + Dihydropteroate + L-Glutamate -> ADP + 7,8-Dihydrofolate + H+ + Phosphate | cytosol | 6.3.2.17 | VC03_RS03945 [WP_046328763_1] | -
Dihydrofolate reductase | 7,8-Dihydrofolate + H+ + Nicotinamide adenine dinucleotide phosphate - reduced <-> Nicotinamide adenine dinucleotide phosphate + 5,6,7,8-Tetrahydrofolate | cytosol | 1.5.1.3 | VC03_RS01380 [WP_046328332_1] | -
GTP cyclohydrolase I | GTP + H2O -> 2-Amino-4-hydroxy-6-(erythro-1,2,3-trihydroxypropyl)dihydropteridine triphosphate + Formate + H+ | cytosol | 3.5.4.16 | - | -
Dihydroneopterin triphosphate pyrophosphatase | 2-Amino-4-hydroxy-6-(erythro-1,2,3-trihydroxypropyl)dihydropteridine triphosphate + H2O -> Dihydroneopterin monophosphate + H+ + Diphosphate | cytosol | 3.6.1.67 | VC03_RS04630 [WP_046328880_1] or VC03_RS05065 [WP_046328954_1] or VC03_RS06235 [WP_046329167_1] | -
Dihydroneopterin monophosphate dephosphorylase | Dihydroneopterin monophosphate + H2O -> Dihydroneopterin + Phosphate | cytosol | 3.6.1.- | VC03_RS04630 [WP_046328880_1] or VC03_RS05065 [WP_046328954_1] | -
GTP diphosphokinase | ATP + GTP -> AMP + Guanosine 3'-diphosphate 5'-triphosphate + H+ | cytosol | 2.7.6.5 | VC03_RS05685 [WP_046329068_1] or WP_052727665.1 | -
Guanosine 3'-diphosphate 5'-triphosphate 3'-diphosphatase | Guanosine 3'-diphosphate 5'-triphosphate + H2O -> GTP + Diphosphate | cytosol | 3.1.7.2 | - | -
Isopentenyl-diphosphate D-isomerase | Isopentenyl diphosphate <-> Dimethylallyl diphosphate | cytosol | 5.3.3.2 | fni [WP_046328289_1] | -
Dimethylallyltranstransferase | Dimethylallyl diphosphate + Isopentenyl diphosphate -> Geranyl diphosphate + Diphosphate | cytosol | 2.5.1.1 | VC03_RS03190 [WP_052727678_1] | -
Geranyltranstransferase | Geranyl diphosphate + Isopentenyl diphosphate -> Farnesyl diphosphate + Diphosphate | cytosol | 2.5.1.10 | VC03_RS03190 [WP_052727678_1] | -
Octaprenyl pyrophosphate synthase | Farnesyl diphosphate + 5 Isopentenyl diphosphate -> All-trans-Octaprenyl diphosphate + 5 Diphosphate | cytosol | 2.5.1.90 | - | -
1,4-dihydroxy-2-naphthoate octaprenyltransferase | 1,4-Dihydroxy-2-naphthoate + H+ + All-trans-Octaprenyl diphosphate -> 2-Demethylmenaquinol 8 + CO2 + Diphosphate | cytosol | 2.5.1.74 | - | -
S-adenosylmethione:2-demthylmenaquinole methyltransferase (menaquinone 8) | 2-Demethylmenaquinol 8 + S-Adenosyl-L-methionine -> S-Adenosyl-L-homocysteine + H+ + Menaquinol 8 | cytosol | 2.1.1.163 | - | -
Undecaprenyl diphosphate synthase | Farnesyl diphosphate + 8 Isopentenyl diphosphate -> 8 Diphosphate + Undecaprenyl diphosphate | cytosol | 2.5.1, 2.5.1.31, 2.5.1. | uppS [WP_046328542_1] | -
NAD diphosphatase | H2O + Nicotinamide adenine dinucleotide -> AMP + 2 H+ + NMN | cytosol | 3.6.1.9 | ligA [WP_046328938_1] | -
Nicotinamide-nucleotide adenylyltransferase | ATP + H+ + NMN -> Nicotinamide adenine dinucleotide + Diphosphate | cytosol | 2.7.7.18 | VC03_RS06515 [WP_052727643_1] | -
NAD kinase | ATP + Nicotinamide adenine dinucleotide -> ADP + H+ + Nicotinamide adenine dinucleotide phosphate | cytosol | 2.7.1.23 | VC03_RS05585 [WP_046329049_1] | -
Naphthoate synthase | O-Succinylbenzoyl-CoA -> Coenzyme A + 1,4-Dihydroxy-2-naphthoate | cytosol | 4.1.3.36 | - | -
Pantothenate kinase | ATP + (R)-Pantothenate -> D-4'-Phosphopantothenate + ADP + H+ | cytosol | 2.7.1.33 | udk [WP_046328420_1] | -
Phosphopantothenate-cysteine ligase | D-4'-Phosphopantothenate + CTP + L-Cysteine -> N-((R)-4-Phosphopantothenoyl)-L-cysteine + CMP + H+ + Diphosphate | cytosol | 6.3.2.5 | coaBC [WP_046328295_1] | -
Phosphopantothenoylcysteine decarboxylase | N-((R)-4-Phosphopantothenoyl)-L-cysteine + H+ -> CO2 + Pantetheine 4'-phosphate | cytosol | 4.1.1.36 | coaBC [WP_046328295_1] | -
Pantetheine-phosphate adenylyltransferase | ATP + H+ + Pantetheine 4'-phosphate -> Dephospho-CoA + Diphosphate | cytosol | 2.7.7.3 | coaD [WP_046328754_1] | -
Dephospho-CoA kinase | ATP + Dephospho-CoA -> ADP + Coenzyme A + H+ | cytosol | 2.7.1.24 | coaE [WP_046329172_1] | -
Riboflavin kinase | ATP + Riboflavin -> ADP + FMN + H+ | cytosol | 2.7.1.26 | VC03_RS03395 [WP_046328672_1] | -
FMN adenylyltransferase | ATP + FMN + H+ -> Flavin adenine dinucleotide oxidized + Diphosphate | cytosol | 2.7.7.2 | VC03_RS03395 [WP_046328672_1] | -
Ribosylnicotinamide kinase | ATP + N Ribosylnicotinamide C11H15N2O5 -> ADP + H+ + NMN | cytosol | 2.7.1.22 | VC03_RS06515 [WP_052727643_1] or VC03_RS06620 [WP_052727717_1] | -
Thiamine kinase | ATP + Thiamin -> ADP + H+ + Thiamin monophosphate | cytosol | 2.7.1.89 | VC03_RS04985 [WP_046329313_1] | -
Thiamine-phosphate kinase | ATP + Thiamin monophosphate -> ADP + Thiamine diphosphate | cytosol | 2.7.4.16 | - | -
5'-deoxyadenosine nuclosidase | 5'-Deoxyadenosine + H2O -> 5'-deoxyribose + Adenine | cytosol | - | - | -
Alanine transaminase | L-Alanine + Pyridoxal 5'-phosphate -> Pyridoxamine 5'-phosphate + Pyruvate | cytosol | - | - | -
Pyridoxamine 5'-phosphate oxidase | H2O + O2 + Pyridoxamine 5'-phosphate -> Hydrogen peroxide + Ammonium + Pyridoxal 5'-phosphate | cytosol | 1.4.3.5 | VC03_RS03350 [WP_046328666_1] | -
Pyridoxal 5-phosphate phosphatase | H2O + Pyridoxal 5'-phosphate -> Phosphate + Pyridoxal | cytosol | 3.1.3.74 | VC03_RS02570 [WP_046328532_1] or VC03_RS03515 [WP_046328694_1] | -
Pyridoxal kinase | ATP + Pyridoxal -> ADP + H+ + Pyridoxal 5'-phosphate | cytosol | 2.7.1.35 | - | -
Biotin synthase | [2Fe-2S] iron-sulfur cluster + S-Adenosyl-L-methionine + Dethiobiotin -> [2Fe-1S] desulfurated iron-sulfur cluster + Biotin + 5'-Deoxyadenosine + H+ + L-Methionine | cytosol | - | - | -
ISC [2Fe-2S] regeneration | [2Fe-1S] desulfurated iron-sulfur cluster + IscS with bound sulfur + IscU scaffold protein -> 4 H+ + IscS sulfur acceptor protein + IscU with bound [2Fe-2S] cluster | cytosol | - | sufU [WP_046328309_1] and VC03_RS04660 [WP_046328886_1] | -
ISC Cysteine desulfuration | L-Cysteine + IscS sulfur acceptor protein -> L-Alanine + IscS with bound sulfur | cytosol | - | VC03_RS04660 [WP_046328886_1] | -
ISC [2Fe-2S] Transfer | 4 H+ + IscU with bound [2Fe-2S] cluster -> [2Fe-2S] iron-sulfur cluster + IscU scaffold protein | cytosol | - | sufU [WP_046328309_1] and VC03_RS04660 [WP_046328886_1] | -

Genes: mltG, VC03_RS01380, VC03_RS03945, VC03_RS03190, VC03_RS04630, VC03_RS05065, VC03_RS06235, coaE, VC03_RS03395, VC03_RS05685, WP_052727665.1, sufU, VC03_RS04660, fni, ligA, VC03_RS05585, VC03_RS06515, udk, coaBC, coaD, VC03_RS03350, VC03_RS02570, VC03_RS03515, VC03_RS06620, VC03_RS04985, uppS